Lactobacillus plantarum strain RI-086 (Tjmoutinho/Lactobacillus): superpathway of chorismate metabolism
Organism: Lactiplantibacillus plantarum
3 reactions and 2 genes.
The model file names no subsystems; reactions are grouped by the subsystem or pathway that their identifiers have in BiGG, VMH, KEGG or MetaCyc, so a group may be only a fragment of its pathway.

1. GTP 7,8-8,9-dihydrolase (rxn00299_c), EC 3.5.4.16
   H2O + GTP → Formate + H+ + 7,8-Dihydroneopterin 3'-triphosphate  (cytosol)
   Genes: 1590_._367_._peg_._21 or 1590_._367_._peg_._1691

2. 1,4-dihydroxy-2-naphthoate octaprenyltransferase (rxn08333_c), EC 2.5.1.74
   1-4-Dihydroxy-2-naphthoate + Farnesylfarnesylgeraniol → CO2 + PPi + 2-Demethylmenaquinol 8  (cytosol)

3. S-adenosylmethione:2-demthylmenaquinole methyltransferase (menaquinone 8) (rxn08130_c), EC 2.1.1.163
   S-Adenosyl-L-methionine + 2-Demethylmenaquinol 8 → S-Adenosyl-homocysteine + H+ + Menaquinol 8  (cytosol)

Genes: 1590_._367_._peg_._21, 1590_._367_._peg_._1691